One subsystem of mitocore_updated_15_04 (prashantbajpai/metabolic-model-of-mitochondria), a genome-scale metabolic model of Homo sapiens: 97 reactions and 1 gene.
The model file names no subsystems; reactions are grouped by the subsystem or pathway that their identifiers have in BiGG, VMH, KEGG or MetaCyc, so a group may be only a fragment of its pathway.

- ATP + Ammonia + Xanthosine 5'-phosphate -> AMP + GMP C10H12N5O8P + 2 H + Diphosphate in the cytosol. Xanthosine-5-Phosphate:Ammonia Ligase (AMP-Forming), no gene assigned.
- Choloyl-CoA(4-) + Glycine <-> CoA + Glycocholate in the cytosol. Choloyl Coenzyme A:Glycine N-Choloyltransferase Bile Acid Biosynthesis (EC 2.3.1.65), no gene assigned.
- Glycocholate + 3'-Phosphoadenylyl sulfate -> Glycocholic acid 3-sulfate + H + Adenosine 3',5'-bisphosphate in the cytosol. Glycocholic acid sulfotransferase, no gene assigned.
- Choloyl-CoA(4-) + Taurine C2H7NO3S <-> CoA + Taurocholic acid C26H45NO7S in the cytosol. Choloyl Coenzyme A:Glycine N-Choloyltransferase Bile Acid Biosynthesis (EC 2.3.1.65), no gene assigned.
- 3'-Phosphoadenylyl sulfate + Taurocholic acid C26H45NO7S -> H + Adenosine 3',5'-bisphosphate + Taurocholic acid 3-sulfate in the cytosol. Taurocholic acid sulfotransferase, no gene assigned.
- H + NADPH + Oxygen + 3alpha,7alpha,12alpha-Trihydroxy-5beta-cholestane <-> H2O + NADP + 3alpha,7alpha,12alpha,26-Tetrahydroxy-5beta-cholestane in the cytosol. 5Beta-Cholestane-3Alpha, 7Alpha, 12Alpha-Triol, NADPH:Oxygen Oxidoreductase (26-Hydroxylating) Bile Acid Biosynthesis, no gene assigned.
- NAD + 3alpha,7alpha,12alpha,26-Tetrahydroxy-5beta-cholestane <-> 3alpha,7alpha,12alpha-trihydroxy-5beta-cholestan-27-al + H + NADH in the cytosol. RE2625, no gene assigned.
- 3alpha,7alpha,12alpha-trihydroxy-5beta-cholestan-27-al + H2O + NADP <-> 2 H + NADPH + 3alpha,7alpha,12alpha-Trihydroxy-5beta-cholestanoate in the cytosol. RE2626, no gene assigned.
- 2 H + NADH + 3alpha,7alpha,12alpha-Trihydroxy-5beta-cholestanoate <-> 3alpha,7alpha,12alpha-trihydroxy-5beta-cholestan-27-al + H2O + NAD in the cytosol. Aldehyde Dehydrogenase (NAD+), no gene assigned.
- 5beta-cholestane-3alpha,7alpha,12alpha,27,27-pentaol <-> 3alpha,7alpha,12alpha-trihydroxy-5beta-cholestan-27-al + H2O in the cytosol. RE3252, no gene assigned.
- ATP + CoA + 3alpha,7alpha,12alpha-Trihydroxy-5beta-cholestanoate -> AMP + 3alpha,7alpha,12alpha-Trihydroxy-5beta-cholestanoyl-CoA + Diphosphate in the cytosol. Cholate Coenzyme A Ligase, no gene assigned.
- H + NADPH + Oxygen + 3alpha,7alpha,12alpha,26-Tetrahydroxy-5beta-cholestane -> 5beta-cholestane-3alpha,7alpha,12alpha,27,27-pentaol + H2O + NADP in the cytosol. RE3251, no gene assigned.
- NADP + 3alpha,7alpha-Dihydroxy-5beta-cholestane <-> H + NADPH + 7alpha-Hydroxy-5beta-cholestan-3-one in the cytosol. 3Alpha, 7Alpha-Dihydroxy-5Beta-Cholestane:NADP+ Oxidoreductase (B-Specific), no gene assigned.
- NADP + 3alpha,7alpha,12alpha-Trihydroxy-5beta-cholestane <-> H + NADPH + 7alpha,12alpha-Dihydroxy-5beta-cholestan-3-one in the cytosol. 3Alpha, 7Alpha, 12Alpha-Trihydroxy-5Beta-Cholestane:NADP+ Oxidoreductase (B-Specific), no gene assigned.
- 20alpha-hydroxy cholesterol + NAD <-> H + NADH + 7alpha-Hydroxycholest-4-en-3-one in the mitochondrion. Steroid Delta-Isomerase, no gene assigned.
- 2 NADP + 3alpha,7alpha-Dihydroxy-5beta-cholestane <-> 2 H + 2 NADPH + 7alpha-Hydroxycholest-4-en-3-one in the mitochondrion. 3Alpha-Hydroxysteroid 3-Dehydrogenase (Si-Specific), no gene assigned.
- NAD + 27-Hydroxycholesterol <-> H + NADH + 7alpha-Hydroxycholest-4-en-3-one in the mitochondrion. RE2814, no gene assigned.
- NAD + 3alpha,7alpha,26-Trihydroxy-5beta-cholestane <-> H + NADH + 3alpha,7alpha-Dihydroxy-5beta-cholestan-26-al in the mitochondrion. RE1804M, no gene assigned.
- H2O + NADP + 3alpha,7alpha-Dihydroxy-5beta-cholestan-26-al <-> 3alpha,7alpha-Dihydroxy-5beta-cholestanate + 2 H + NADPH in the mitochondrion. RE1807, no gene assigned.
- H + NADPH + Oxygen + 3alpha,7alpha-Dihydroxy-5beta-cholestane -> 5beta-cholestane-3alpha,7alpha,27-triol + H2O + NADP in the cytosol. RE1826, no gene assigned.
- 5beta-cholestane-3alpha,7alpha,27-triol + NAD <-> H + NADH + 3alpha,7alpha-Dihydroxy-5beta-cholestan-26-al in the cytosol. RE1804, no gene assigned.
- H2O + NAD + 3alpha,7alpha-Dihydroxy-5beta-cholestan-26-al <-> 3alpha,7alpha-Dihydroxy-5beta-cholestanate + 2 H + NADH in the cytosol. 3Alpha, 7Alpha-Dihydroxy-5Beta-Cholestan-26-Al:NAD+ Oxidoreductase Bile Acid Biosynthesis, no gene assigned.
- H2O + NADP + 3alpha,7alpha-Dihydroxy-5beta-cholestan-26-al <-> 3alpha,7alpha-Dihydroxy-5beta-cholestanate + 2 H + NADPH in the cytosol. RE1807, no gene assigned.
- ATP + CoA + 3alpha,7alpha-Dihydroxy-5beta-cholestanate -> AMP + 3alpha,7alpha-Dihydroxy-5beta-cholestanoyl-CoA + Diphosphate in the cytosol. Activation of Bile Acid, 3A, 7A-Dihydroxycoprostanic Acid, no gene assigned.
- CoA + 3alpha,7alpha-Dihydroxy-5beta-cholestanoyl-CoA + Oxygen <-> Chenodeoxycholoyl coenzyme a + H2O + Propanoyl-CoA in the cytosol. Propionyl Coenzyme A C2-Trimethyltridecanoyltransferase, no gene assigned.
- Chenodeoxycholate + ATP + CoA <-> AMP + Chenodeoxycholoyl coenzyme a + Diphosphate in the cytosol. Chenodeoxycholate:Coa Ligase (AMP-Forming) Bile Acid Biosynthesis (EC 6.2.1.3, 6.2.1.7), no gene assigned.
- Chenodeoxycholoyl coenzyme a + Glycine <-> CoA + Chenodeoxyglycocholate in the cytosol. Glycine N-Choloyltransferase, no gene assigned.
- Chenodeoxyglycocholate + 3'-Phosphoadenylyl sulfate -> Glycochenodeoxycholic acid 3-sulfate + H + Adenosine 3',5'-bisphosphate in the cytosol. Glycochenodeoxycholic acid sulfotransferase, no gene assigned.
- Chenodeoxycholoyl coenzyme a + H2O -> Chenodeoxycholate + CoA + H in the cytosol. Palmitoyl Coenzyme A Hydrolase (EC 3.1.2.27), no gene assigned.
- Chenodeoxycholate + H + NADPH + Oxygen -> 7-Ketolithocholate + 2 H2O + NADP in the cytosol. Formation of 7-Ketolithocholate, no gene assigned.
- 7-Ketolithocholate + H + NADPH -> Ursodeoxycholate + NADP in the cytosol. Formation of Ursodeoxycholate, no gene assigned.
- Ursodeoxycholate + ATP + CoA -> AMP + Diphosphate + Ursodeoxycholyl Coenzyme A in the cytosol. Formation of Ursodeoxycholyl Coa, no gene assigned.
- Taurine C2H7NO3S + Ursodeoxycholyl Coenzyme A -> Tauroursodeoxycholate + CoA + H in the cytosol. Formation of Tauroursodeoxycholate, no gene assigned.
- Tauroursodeoxycholate + 3'-Phosphoadenylyl sulfate -> H + Adenosine 3',5'-bisphosphate + Tauroursodeoxycholic acid 3-sulfate in the cytosol. Tauroursodeoxycholic acid sulfotransferase, no gene assigned.
- Glycine + Ursodeoxycholyl Coenzyme A -> Glycoursodeoxycholate + CoA + H in the cytosol. Formation of Glycoursodeoxycholate, no gene assigned.
- Glycoursodeoxycholate + 3'-Phosphoadenylyl sulfate -> Glycoursodeoxycholic acid 3-sulfate + H + Adenosine 3',5'-bisphosphate in the cytosol. Glycoursodeoxycholic acid sulfotransferase, no gene assigned.
- Ursodeoxycholate + 3'-Phosphoadenylyl sulfate -> H + Adenosine 3',5'-bisphosphate + Ursodeoxycholic acid 3-sulfate in the cytosol. Ursodeoxycholic acid sulfotransferase, no gene assigned.
- Chenodeoxycholate + H + NADPH + Oxygen -> 3-Dehydrochenodeoxychollyc acid; 7oxo-3alpha-hydroxy-5beta-cholan-24-oic acid + 2 H2O + NADP in the cytosol. 3-dehydro-chenodehydroxycholic acid formation, no gene assigned.
- Chenodeoxycholate + UDP-D-glucuronate -> Chenodeoxycholic acid-24glucuronide, CDCA-24G + UDP C9H11N2O12P2 in the cytosol. UDP-Glucuronosyltransferase (UGT) cytosolic (chenodeoxycholic acid), no gene assigned.
- Chenodeoxycholate + UDP-D-glucuronate -> Chenodeoxycholic acid-3glucuronide, CDCA-3G + UDP C9H11N2O12P2 in the cytosol. UDP-Glucuronosyltransferase (UGT) cytosolic (chenodeoxycholic acid), no gene assigned.
- Chenodeoxycholate + H + NADPH + Oxygen -> H2O + Hyocholic acid; gamma-Muricholate + NADP in the cytosol. Chenodeoxycholic acid 6alpha-hydroxylase, no gene assigned.
- Hyocholic acid; gamma-Muricholate + UDP-D-glucuronate -> Hyocholic acid-24glucuronide, HCA-24G + UDP C9H11N2O12P2 in the cytosol. UDP-Glucuronosyltransferase (UGT) cytosolic (hyocholic acid), no gene assigned.
- Hyocholic acid; gamma-Muricholate + UDP-D-glucuronate -> Hyocholic acid-6glucuronide, HCA-6G + UDP C9H11N2O12P2 in the cytosol. UDP-Glucuronosyltransferase (UGT) cytosolic (hyocholic acid), no gene assigned.
- Chenodeoxycholoyl coenzyme a + Taurine C2H7NO3S <-> CoA + Taurochenodeoxycholate in the cytosol. Bile Acid-CoA:Amino Acid N-Acyltransferase (EC 2.3.1.65), no gene assigned.
- NADPH + Oxygen + Taurochenodeoxycholate -> H2O + NADP + Taurohyocholic acid; N-(3alpha,6alpha,7alpha-Trihydroxy-5beta-cholan-24-oyl)taurine in the cytosol. Taurochenodeoxycholic acid 6alpha-hydroxylase, no gene assigned.
- 3'-Phosphoadenylyl sulfate + Taurochenodeoxycholate -> H + Adenosine 3',5'-bisphosphate + Taurochenodeoxycholic acid 3-sulfate in the cytosol. Taurochenodeoxycholic acid sulfotransferase, no gene assigned.
- H2O + Propanoyl-CoA <-> CoA + H + Propanoate in the cytosol. Palmitoyl Coenzyme A Hydrolase, no gene assigned.
- NAD + 3alpha,7alpha,26-Trihydroxy-5beta-cholestane <-> H + NADH + 3alpha,7alpha-Dihydroxy-5beta-cholestan-26-al in the cytosol. Alcohol Dehydrogenase Bile Acid Biosynthesis, no gene assigned.
- Choloyl-CoA(4-) + H2O -> Cholate c + CoA + H in the cytosol. Palmitoyl Coenzyme A Hydrolase, no gene assigned.
- Cholate c + H2O + NADP -> Deoxycholate + H + NADPH + Oxygen in the cytosol. RE2112, no gene assigned.
- ATP + CoA + Deoxycholate <-> Deoxycholoyl-CoA + AMP + Diphosphate in the cytosol. Cholate- Coenzyme A Ligase, no gene assigned.
- Deoxycholoyl-CoA + Taurine C2H7NO3S <-> CoA + H + Taurodeoxycholate in the cytosol. Bile Acid-CoA:Amino Acid N-Acyltransferase, no gene assigned.
- 3'-Phosphoadenylyl sulfate + Taurodeoxycholate -> H + Adenosine 3',5'-bisphosphate + Taurodeoxycholic acid 3-sulfate in the cytosol. Taurodeoxycholic acid sulfotransferase, no gene assigned.
- Deoxycholate + Glycine + H <-> Glycodeoxycholic Acid + H2O in the cytosol. Glycodeoxycholate Amidohydrolase, no gene assigned.
- Glycodeoxycholic Acid + 3'-Phosphoadenylyl sulfate -> Glycodeoxycholic acid 3-sulfate + H + Adenosine 3',5'-bisphosphate in the cytosol. Glycodeoxycholic acid sulfotransferase, no gene assigned.
- Deoxycholate + H + NADPH + Oxygen -> 3-dehydro-Deoxycholate + 2 H2O + NADP in the cytosol. 3-dehydro-deoxycholic acid formation, no gene assigned.
- Deoxycholate + UDP-D-glucuronate -> Deoxycholic acid-24glucuronide, CDA-24G + UDP C9H11N2O12P2 in the cytosol. UDP-Glucuronosyltransferase (UGT) cytosolic (deoxycholic acid), no gene assigned.
- Deoxycholate + UDP-D-glucuronate -> Deoxycholic acid-3glucuronide, CDA-3G + UDP C9H11N2O12P2 in the cytosol. UDP-Glucuronosyltransferase (UGT) cytosolic (deoxycholic acid), no gene assigned.
- Deoxycholate + 3'-Phosphoadenylyl sulfate -> Deoxycholic acid 3-sulfate + H + Adenosine 3',5'-bisphosphate in the cytosol. Deoxycholic acid sulfotransferase, no gene assigned.
- Cholate c + H + NADPH + Oxygen -> 3-Dehydrocholic acid; 3oxo-7alpha,12alpha-Dihydroxy-5beta-cholan-24-oic acid + 2 H2O + NADP in the cytosol. 3-dehydrocholic acid formation, no gene assigned.
- Cholate c + UDP-D-glucuronate -> Cholic acid-24glucuronide, CA-24G + UDP C9H11N2O12P2 in the cytosol. UDP-Glucuronosyltransferase (UGT) cytosolic (cholic acid), no gene assigned.
- Cholate c + 3'-Phosphoadenylyl sulfate -> Cholic acid 3-sulfate + H + Adenosine 3',5'-bisphosphate in the cytosol. Cholic acid sulfotransferase, no gene assigned.
- NAD + 3alpha,7alpha,12alpha,26-Tetrahydroxy-5beta-cholestane <-> 3alpha,7alpha,12alpha-trihydroxy-5beta-cholestan-27-al + H + NADH in the mitochondrion. RE2625M, no gene assigned.
- 3alpha,7alpha,12alpha-trihydroxy-5beta-cholestan-27-al + H2O + NADP <-> 2 H + NADPH + 3alpha,7alpha,12alpha-Trihydroxy-5beta-cholestanoate in the mitochondrion. RE2626M, no gene assigned.
- 2 H + NADH + 3alpha,7alpha,12alpha-Trihydroxy-5beta-cholestanoate -> 3alpha,7alpha,12alpha-trihydroxy-5beta-cholestan-27-al + H2O + NAD in the mitochondrion. Aldehyde Dehydrogenase (NAD+), no gene assigned.
- 3alpha,7alpha,12alpha-trihydroxy-5beta-cholestan-27-al + H2O <-> 5beta-cholestane-3alpha,7alpha,12alpha,27,27-pentaol in the mitochondrion. Cholestanetriol 26-Monooxygenase, no gene assigned.
- Lithocholate + H + NADPH + Oxygen -> Deoxycholate + H2O + NADP in the cytosol. RE2636, no gene assigned.
- Lithocholate + ATP + Taurine C2H7NO3S -> Taurolithocholate + AMP + H + Diphosphate in the cytosol. Bile Acid-CoA:Amino Acid N-Acyltransferase, no gene assigned. Closed in the default model.
- Taurolithocholate + 3'-Phosphoadenylyl sulfate -> 2-[(4R)-4-[(1S,2S,5R,7R,10R,11S,14R,15R)-2,15-dimethyl-5-(sulfonatooxy)tetracyclo[8.7.0.0^{2,7}.0^{11,15}]heptadecan-14-yl]pentanamido]ethane-1-sulfonate + H + Adenosine 3',5'-bisphosphate in the cytosol. Taurolithocholic Acid 3-Sulfate, no gene assigned.
- Lithocholate + ATP + Glycine -> Glycolithocholate + AMP + H + Diphosphate in the cytosol. Bile Acid-CoA:Amino Acid N-Acyltransferase, no gene assigned. Closed in the default model.
- Glycolithocholate + 3'-Phosphoadenylyl sulfate -> Sulfoglycolithocholate(2-) + H + Adenosine 3',5'-bisphosphate in the cytosol. Formation of Sulfoglycolithocholate, no gene assigned.
- Sulfoglycolithocholate(2-) + H2O -> Glycolithocholate + H + Sulfate in the cytosol. Steryl-Sulfatase, no gene assigned.
- H + NADPH + Oxygen + 3alpha,7alpha,12alpha,26-Tetrahydroxy-5beta-cholestane -> 5beta-cholestane-3alpha,7alpha,12alpha,27,27-pentaol + H2O + NADP in the mitochondrion. RE3251, no gene assigned.
- 3alpha,7alpha,12alpha-Trihydroxy-5beta-24-oxocholestanoyl-CoA + CoA -> Choloyl-CoA(4-) + Propanoyl-CoA in the mitochondrion. Propanoyl Coenzyme A C-Acyltransferase, no gene assigned.
- Choloyl-CoA(4-) + H2O <-> Cholate c + CoA + H in the mitochondrion. Palmitoyl Coenzyme A Hydrolase, no gene assigned.
- H2O + Propanoyl-CoA -> CoA + H + Propanoate in the mitochondrion. RE2649M H20 + Propanoyl-CoA  -> Propanoate + CoA + H+, encoded by ACOT2.
- H + NADPH + Oxygen + 3alpha,7alpha-Dihydroxy-5beta-cholestane -> H2O + NADP + 3alpha,7alpha,26-Trihydroxy-5beta-cholestane in the cytosol. Cholestanetriol 26-Monooxygenase, no gene assigned.
- NADP + 3alpha,7alpha,26-Trihydroxy-5beta-cholestane -> H + NADPH + 3alpha,7alpha-Dihydroxy-5beta-cholestan-26-al in the mitochondrion. Cholestanetriol 26-Monooxygenase, no gene assigned.
- Chsterol c + H + NADPH + Oxygen -> 27-Hydroxycholesterol + H2O + NADP in the mitochondrion. Cholestanetriol 26-Monooxygenase, no gene assigned.
- 27-Hydroxycholesterol + H + NADPH + Oxygen -> H2O + NADP + 7-alpha,27-Dihydroxycholesterol in the cytosol. 25/26-Hydroxycholesterol 7Alpha-Hydroxylase, no gene assigned.
- NAD + 7-alpha,27-Dihydroxycholesterol -> 7Alpha,26-Dihydroxycholest-4-En-3-One + H + NADH in the cytosol. Cholest-5-Ene-3Beta, 7Alpha-Diol 3Beta-Dehydrogenase, no gene assigned.
- 7Alpha,26-Dihydroxycholest-4-En-3-One + H + NADPH + Oxygen -> 7Alpha,12Alpha,26-Trihydroxycholest-4-En-3-One + H2O + NADP in the cytosol. 7Alpha-Hydroxycholest-4-En-3-One 12Alpha-Hydroxylase, no gene assigned.
- 7Alpha,12Alpha,26-Trihydroxycholest-4-En-3-One + H + NADPH -> 5Beta-Cholestan-7Alpha,12Alpha,27-Triol-3-One + NADP in the cytosol. Delta4-3-Oxosteroid 5Beta-Reductase, no gene assigned.
- 5Beta-Cholestan-7Alpha,12Alpha,27-Triol-3-One + H + NADPH -> NADP + 3alpha,7alpha,12alpha,26-Tetrahydroxy-5beta-cholestane in the cytosol. 3Alpha-Hydroxysteroid 3-Dehydrogenase (Si-Specific), no gene assigned.
- 7Alpha,26-Dihydroxycholest-4-En-3-One + H + NADPH -> 7Alpha,26-Dihydroxy-5Beta-Cholestan-3-One + NADP in the cytosol. Delta4-3-Oxosteroid 5Beta-Reductase, no gene assigned.
- 7Alpha,26-Dihydroxy-5Beta-Cholestan-3-One + H + NADPH -> NADP + 3alpha,7alpha,26-Trihydroxy-5beta-cholestane in the cytosol. 3Alpha-Hydroxysteroid 3-Dehydrogenase (Si-Specific), no gene assigned.
- Chsterol c + H + NADPH + Oxygen -> H2O + NADP + 27-Hydroxycholesterol in the cytosol. Cholesterol 25-Hydroxylase, no gene assigned.
- H + NADPH + Oxygen + 27-Hydroxycholesterol -> H2O + NADP + 7-alpha,27-Dihydroxycholesterol in the cytosol. RE1803 (EC 1.14.13.17), no gene assigned.
- Lithocholate + 2 H + NADPH + Oxygen -> Hyodesoxycholic Acid + H2O + NADP in the cytosol. Lithocholic acid 1beta-hydroxylase, no gene assigned.
- Hyodesoxycholic Acid + UDP-D-glucuronate -> H + Hyodeoxycholic acid-24glucuronide, HDCA-24G + UDP C9H11N2O12P2 in the cytosol. UDP-Glucuronosyltransferase (UGT) cytosolic (hyodeoxycholic acid), no gene assigned.
- Hyodesoxycholic Acid + UDP-D-glucuronate -> H + Hyodeoxycholic acid-6glucuronide, HDCA-6G + UDP C9H11N2O12P2 in the cytosol. UDP-Glucuronosyltransferase (UGT) cytosolic (hyodeoxycholic acid), no gene assigned.
- 3alpha,7alpha,12alpha-Trihydroxy-5beta-cholestanoyl-CoA -> 3alpha,7alpha,12alpha-Trihydroxy-5beta-cholestanoyl-CoA(S) in the mitochondrion. Alpha-Methylacyl Coenzyme A Racemase, no gene assigned.
- 3alpha,7alpha,12alpha-Trihydroxy-5beta-cholestanoyl-CoA(S) + Oxygen -> 3alpha,7alpha,12alpha-Trihydroxy-5beta-cholest-24-enoyl-CoA + Hydrogen peroxide in the mitochondrion. Acyl Coenzyme A Oxidase, no gene assigned.
- Lithocholate + H + NADPH + Oxygen -> 3-dehydro-Lithocholate + 2 H2O + NADP in the cytosol. 3-dehydro-lithocholic acid formation, no gene assigned.
- Lithocholate + UDP-D-glucuronate -> Lithocholic acid-24glucuronide, CDCA-24G + UDP C9H11N2O12P2 in the cytosol. UDP-Glucuronosyltransferase (UGT) cytosolic (lithocholic acid), no gene assigned.
- Lithocholate + UDP-D-glucuronate -> Lithocholic acid-3glucuronide, CDCA-3G + UDP C9H11N2O12P2 in the cytosol. UDP-Glucuronosyltransferase (UGT) cytosolic (lithocholic acid), no gene assigned.
- Lithocholate + 3'-Phosphoadenylyl sulfate -> H + Lithocholic acid 3-sulfate + Adenosine 3',5'-bisphosphate in the cytosol. Lithocholic acid sulfotransferase, no gene assigned.

Subsystem: Bile acid synthesis